1249615.4 (emmamglass/PATHGENN): Lysine biosynthesis
Organism: Mycobacterium tuberculosis K
11 reactions and 22 genes.
The model file names no subsystems; reactions are grouped by the subsystem or pathway that their identifiers have in BiGG, VMH, KEGG or MetaCyc, so a group may be only a fragment of its pathway.
The model names genes by KEGG entries, such as slau:SLA_1436. These are probably homologs, not this organism's own genes.

1. Succinyl-Coa:2,3,4,5-Tetrahydropyridine-2,6-Dicarboxylate N-Succinyltransferase (rxn03031_c), EC 2.3.1.117
   Succinyl-CoA + tetrahydrodipicolinate + H2O <=> N-Succinyl-L-2-amino-6-oxopimelate + CoA  (cytosol)
   Genes: mtu:Rv1201c or slau:SLA_1436

2. N-Succinyl-L-2,6-Diaminoheptanedioate:2-Oxoglutarate Amino-Transferase (rxn03087_c), EC 2.6.1.17
   2-Oxoglutarate + N-Succinyl-L-2,6-diaminopimelate <=> L-Glutamate + N-Succinyl-L-2-amino-6-oxopimelate  (cytosol)
   Genes: mtu:Rv0858c or mtu:Rv1655 or crd:CRES_0728

3. 2-Aminoadipic Aminotransferase (rxn17384_c), EC 2.6.1.39
   L-2-Aminoadipate + 2-Oxoglutarate <=> 2-Oxoadipate + L-Glutamate  (cytosol)
   Genes: mas:Mahau_2250 or dgi:Desgi_0526

4. N-Succinyl-LL-2,6-diaminoheptanedioate amidohydrolase (rxn01973_c), EC 3.5.1.18
   N-Succinyl-L-2,6-diaminopimelate + H2O <=> LL-2,6-Diaminopimelate + Succinate  (cytosol)
   Genes: hdf:AArcSl_0423 or tro:trd_1071 or mtu:Rv1202

5. DAPE (rxn27789_c), EC 5.1.1.7
   LL-2,6-Diaminopimelate <=> meso-2,6-Diaminopimelate  (cytosol)
   Genes: mte:CCDC5079_2502

6. DAP-decarboxylase (rxn27788_c), EC 4.1.1.20
   meso-2,6-Diaminopimelate + H+ => L-Lysine + CO2  (cytosol)
   Genes: alo:CRK58265 or caer:CSV91_01285 or mtu:Rv1293 or odi:ODI_R2449

7. N6-(L-1,3-Dicarboxypropyl)-L-Lysine:Nad+ Oxidoreductase (L-Lysine-Forming) (rxn00510_c), EC 1.5.1.7
   Saccharopine + H2O + NAD <=> NADH + 2-Oxoglutarate + L-Lysine + H+  (cytosol)
   Genes: msm:MSMEG_4632

8. Udp-N-Acetylmuramoyl-L-Alanyl-D-Glutamate:(L)-Meso-2,6-Diaminoheptanedioate Gamma-Ligase (Adp-Forming) (rxn02011_c), EC 6.3.2.13
   UDP-N-acetylmuramoyl-L-alanyl-D-glutamate + ATP + meso-2,6-Diaminopimelate => UDP-N-acetylmuramoyl-L-alanyl-D-gamma-glutamyl-meso-2-6-diaminopimelate + ADP + Phosphate + H+  (cytosol)
   Genes: mte:CCDC5079_1996

9. UDP-N-acetylmuramoyl-L-alanyl-D-glutamyl-meso-2,6-diaminopimeloyl-D-alanyl-D-alanine synthetase (rxn13914_c), EC 6.3.2.10, 6.3.2.15
   Ala-Ala + ATP + UDP-N-acetylmuramoyl-L-alanyl-D-gamma-glutamyl-meso-2-6-diaminopimelate <=> ADP + Phosphate + H+ + UDP-N-acetylmuramoyl-L-alanyl-D-glutamyl-6-carboxy-L-lysyl-D-alanyl- D-alanine  (cytosol)
   Genes: dsf:UWK_01734 or slac:SKTS_14590 or hmo:HM1_1592 or mtu:Rv2157c

10. (S)-2,3,4,5-tetrahydropyridine-2,6-dicarboxylate:NAD(P)+ oxidoreductase (rxn27816_c), EC 1.3.1.26
   NAD + tetrahydrodipicolinate <=> Dihydrodipicolinate + NADH + H+  (cytosol)
   Genes: mte:CCDC5079_2544

11. (S)-2,3,4,5-tetrahydropyridine-2,6-dicarboxylate:NAD(P)+ oxidoreductase (rxn27815_c), EC 1.3.1.26
   NADP + tetrahydrodipicolinate <=> NADPH + H+ + Dihydrodipicolinate  (cytosol)
   Genes: mte:CCDC5079_2544